# Phospholipid Biosynthesis CL(14:0/19:0cycw7/17:0cycw7/14:0) (PW671873)

Organism: Methylobacterium mesophilicum SR1.6/6
Category: Metabolic
Propagated by homology from PW001052

## Metabolites
11,12-Methyleneoctadecanoyl-CoA; acyl-[acp] ; a holo-[acyl-carrier protein]; Carbon dioxide; CDP-DG(14:0/19:0cycw7); CDP-DG(17:0cycw7/14:0); CL(14:0/19:0cycw7/17:0cycw7/14:0); Coenzyme A; Cytidine monophosphate; Cytidine triphosphate; Dihydroxyacetone phosphate; Ethanolamine; Glycerol; Glycerol 3-phosphate; Hydrogen Ion; L-Serine; LysoPA(14:0/0:0); NADP; NADPH; PA(14:0/19:0cycw7); PE(14:0/19:0cycw7); PG(14:0/19:0cycw7); PG(17:0cycw7/14:0); PGP(17:0cycw7/14:0); Phosphate; PS(14:0/19:0cycw7); Pyrophosphate; Tetradecanoyl-CoA ; Water

## Summary
Phospholipids are membrane components in E. coli. The major phospholipids of E. coli are phosphatidylethanolamine, phosphatidylglycerol, and cardiolipin. All phospholipids contain sn-glycerol-3-phosphate esterified with fatty acids at the sn-1 and sn-2 positions. The reaction starts from a glycerone phosphate (dihydroxyacetone phosphate) produced in glycolysis. The glycerone phosphate is transformed into an sn-glycerol 3-phosphate (glycerol 3 phosphate) by NADPH-driven glycerol-3-phosphate dehydrogenase. sn-Glycerol 3-phosphate is transformed to a 1-acyl-sn-glycerol 3-phosphate (lysophosphatidic acid). This can be achieved by an sn-glycerol-3-phosphate acyltransferase that interacts either with a long-chain acyl-CoA or with an acyl-[acp]. The 1-acyl-sn-glycerol 3-phosphate is transformed into a 1,2-diacyl-sn-glycerol 3-phosphate (phosphatidic acid) through a 1-acylglycerol-3-phosphate O-acyltransferase. This compound is then converted into a CPD-diacylglycerol through a CTP phosphatidate cytididyltransferase. CPD-diacylglycerol can be transformed either into an L-1-phosphatidylserine or an L-1-phosphatidylglycerol-phosphate through a phosphatidylserine synthase or a phosphatidylglycerophosphate synthase, respectively. The L-1-phosphatidylserine transforms into L-1-phosphatidylethanolamine through a phosphatidylserine decarboxylase. On the other hand, L-1-phosphatidylglycerol-phosphate gets transformed into an L-1-phosphatidyl-glycerol through a phosphatidylglycerophosphatase. These 2 products combine to produce a cardiolipin and an ethanolamine. The L-1 phosphatidyl-glycerol can also interact with cardiolipin synthase resulting in a glycerol and a cardiolipin.